One subsystem of BPE_RA11 (Devlin-Moyer/macaw), a genome-scale metabolic model of an organism or community that the file does not name: 9 reactions and 13 genes.

- ATP + 3-phospho-D-glycerate ⇌ ADP + 3-phospho-D-glyceroyl-phosphate in the system. phosphoglycerate kinase;3-phosphoglycerate kinase (EC 2.7.2.3), encoded by BP0801 or BP1001.
- D-glyceraldehyde 3-phosphate + NAD+ + phosphate ⇌ 3-phospho-D-glyceroyl-phosphate + NADH + H+ in the system. glyceraldehyde-3-phosphate dehydrogenase;glyceraldehyde 3-phosphate dehydrogenase;NAD+-dependent glyceraldehyde-3-phosphate dehydrogenase;NAD-dependent glyceraldehyde-3-phosphate dehydrogenase (EC 1.2.1.12), encoded by BP1000.
- (S)-malate + NADP+ → CO2 + NADPH + pyruvate in the system. malate dehydrogenase (oxaloacetate-decarboxylating) (NADP+) (EC 1.1.1.40), encoded by BP1064 or BP1120 or BP3456.
- ATP + pyruvate + H2O → AMP + phosphoenolpyruvate + 2 H+ + phosphate in the system. pyruvate, water dikinase;phosphoenolpyruvate synthetase (EC 2.7.9.2), encoded by BP1436 or BP1502.
- 2-phospho-D-glycerate ⇌ phosphoenolpyruvate + H2O in the system. enolase;phosphoglycerate enolase;phosphopyruvate hydratase (EC 4.2.1.11), encoded by BP2386.
- D-glyceraldehyde 3-phosphate ⇌ glycerone phosphate in the system. triosephosphate isomerase;triose-phosphate isomerase;D-glyceraldehyde-3-phosphate aldose-ketose-isomerase;triose phosphate isomerase (EC 5.3.1.1), encoded by BP0801.
- (S)-malate + NAD+ ⇌ NADH + oxaloacetate + H+ in the system. malate dehydrogenase;malate dehydrogenase (NAD);malate dehydrogenase (NAD-linked) (EC 1.1.1.37), encoded by BP2365.
- D-glucose-6-phosphate ⇌ beta-D-fructofuranose 6-phosphate in the system. phosphoglucose isomerase;glucose-6-phosphate isomerase;Glucose-6-phosphate isomerase;glucose 6-phosphate isomerase;phosphohexose isomerase (EC 5.3.1.9), encoded by BP1971 or BP3142.
- fructose 1,6-bisphosphate + H2O → beta-D-fructofuranose 6-phosphate + phosphate in the system. fructose 1,6-bisphosphatase;fructose-1,6-bisphosphatase;fructose-1,6-biphosphate phosphatase (EC 3.1.3.11), encoded by BP0868.

Genes: BP0801, BP1001, BP1064, BP1120, BP3456, BP1436, BP1502, BP2365, BP1971, BP3142, BP2386, BP0868, BP1000

Subsystem: gluconeogenesis I